AGORA2 Salmonella enterica subsp enterica serovar Agona str 55 U 08: NAD metabolism
Organism: Salmonella enterica subsp enterica serovar Agona str 55 U 08
20 reactions and 30 genes.

1. L-aspartate oxidase (ASPO1), EC 1.4.3.16
   L-aspartate + Water + O2 → Hydrogen peroxide + Ammonium + Oxaloacetate  (cytosol)
   Genes: WP_000989185.1 or SA55_RS15710

2. L-aspartate oxidase (ASPO5), EC 1.4.3.16
   L-aspartate + Fumarate → proton + Iminoaspartate + Succinate  (cytosol)

3. quinolinate synthase (QULNS), EC 4.1.99.-
   Dihydroxyacetone phosphate + Iminoaspartate → 2 Water + hydrogenphosphate + quinolinate(2-)  (cytosol)
   Genes: 1265663.3.287.peg

4. Nicotinate-Nucleotide Diphosphorylase (Carboxylating) (NNDPR), EC 2.4.2.19
   2 proton + 5-Phospho-alpha-D-ribose 1-diphosphate + quinolinate(2-) → Carbon dioxide + Nicotinate D-ribonucleotide + Diphosphate  (cytosol)
   Genes: 1265663.3.3037.peg

5. Nicotinate-Nucleotide Adenylyltransferase (NNATr), EC 2.7.7.1, 2.7.7.18
   ATP + proton + Nicotinate D-ribonucleotide → Deamino-NAD+ + Diphosphate  (cytosol)
   Genes: 1265663.3.624_4.peg

6. NAD synthase (nh3) (NADS1), EC 6.3.1.5, 6.3.5.1
   ATP + Deamino-NAD+ + Ammonium → AMP + proton + Nicotinamide adenine dinucleotide + Diphosphate  (cytosol)
   Genes: 1265663.3.3235.peg

7. NAD Synthase (Glutamine-Hydrolysing) (NADS2), EC 6.3.5.1
   ATP + Deamino-NAD+ + L-glutamine + Water → AMP + L-glutamate + proton + Nicotinamide adenine dinucleotide + Diphosphate  (cytosol)
   Genes: WP_000970051.1

8. Nicotinate-nucleotide dimethylbenzimidazole phosphoribosyltransferase (NNDMBRT), EC 2.4.2.21
   5,6-Dimethylbenzimidazole + Nicotinate D-ribonucleotide → N1-(5-Phospho-alpha-D-ribosyl)-5,6-dimethylbenzimidazole + proton + Nicotinate  (cytosol)
   Genes: WP_001193986.1 or SA55_RS22415

9. NAPRTase (NAPRT), EC 2.4.2.11
   proton + Nicotinate + 5-Phospho-alpha-D-ribose 1-diphosphate → Nicotinate D-ribonucleotide + Diphosphate  (cytosol)
   Genes: WP_000191407.1 or SA55_RS20845

10. Nicotinate D-Ribonucleotide Phosphohydrolase (NT5C), EC 3.1.3.-, 3.1.3.5
   Water + Nicotinate D-ribonucleotide → Nicotinate D-ribonucleoside + hydrogenphosphate  (cytosol)
   Genes: SA55_RS24100 or SA55_RS08935 or SA55_RS18450

11. nucleotide phosphatase (NP1_r), EC 2.4.2.1
   proton + Nicotinate + alpha-D-Ribose 1-phosphate ⇌ Nicotinate D-ribonucleoside + hydrogenphosphate  (cytosol)
   Genes: SA55_RS18755 or (WP_001119748.1 or WP_000224864.1)

12. L-aspartate oxidase (ASPO6), EC 1.4.3.16
   L-aspartate + O2 → Hydrogen peroxide + proton + Iminoaspartate  (cytosol)
   Genes: 1265663.3.1987.peg

13. NAD Kinase (NADK), EC 2.7.1.23
   ATP + Nicotinamide adenine dinucleotide → ADP + proton + Nicotinamide adenine dinucleotide phosphate  (cytosol)
   Genes: SA55_RS20250

14. NAD kinase (dTTP) (NADK2), EC 2.7.1.23
   dTTP + Nicotinamide adenine dinucleotide → dTDP + proton + Nicotinamide adenine dinucleotide phosphate  (cytosol)
   Genes: SA55_RS20250

15. NADP phosphatase (NADPPPS), EC 3.1.3.-, 3.1.3.1, 3.1.3.2
   Water + Nicotinamide adenine dinucleotide phosphate → Nicotinamide adenine dinucleotide + hydrogenphosphate  (cytosol)
   Genes: WP_000830109.1

16. nicotinamide-nucleotide adenylyltransferase (NMNAT), EC 2.7.7.1, 2.7.7.18
   ATP + proton + NMN → Nicotinamide adenine dinucleotide + Diphosphate  (cytosol)
   Genes: SA55_RS18710 or SA55_RS09630

17. NMN phosphatase (NMNPH), EC 3.1.3.2
   ADP + proton + NMN → ATP + N-Ribosylnicotinamide  (cytosol)
   Genes: SA55_RS18710 or SA55_RS18395

18. Purine-Nucleoside Phosphorylase (PNP), EC 2.4.2.-, 2.4.2.1
   hydrogenphosphate + N-Ribosylnicotinamide ⇌ proton + Nicotinamide + alpha-D-Ribose 1-phosphate  (cytosol)
   Genes: SA55_RS18755 or SA55_RS24925 or (WP_000224864.1 or WP_001119748.1)

19. nicotinamidase (NNAM), EC 3.5.1.19
   Water + Nicotinamide → Nicotinate + Ammonium  (cytosol)
   Genes: SA55_RS21350

20. NAD(P) transhydrogenase (B-specific) (THD1), EC 1.6.1.1
   Nicotinamide adenine dinucleotide + Nicotinamide adenine dinucleotide phosphate - reduced ⇌ Nicotinamide adenine dinucleotide - reduced + Nicotinamide adenine dinucleotide phosphate  (cytosol)
   Genes: (WP_001120791.1 or SA55_RS24030) or SA55_RS11885 or (WP_000014056.1 or SA55_RS11880)

Genes: WP_000989185.1, SA55_RS15710, 1265663.3.1987.peg, SA55_RS20250, WP_000830109.1, 1265663.3.3235.peg, WP_000970051.1, WP_000191407.1, SA55_RS20845, SA55_RS18710, SA55_RS09630, SA55_RS18395, SA55_RS21350, 1265663.3.624_4.peg, WP_001193986.1, SA55_RS22415, 1265663.3.3037.peg, SA55_RS18755, WP_001119748.1, WP_000224864.1, SA55_RS24100, SA55_RS08935, SA55_RS18450, SA55_RS24925, 1265663.3.287.peg, WP_001120791.1, SA55_RS24030, SA55_RS11885, WP_000014056.1, SA55_RS11880